Pseudomonas putida KT2440 SEED model (ModelSEED/ProjectNotebooks): De Novo Purine Biosynthesis
Organism: Pseudomonas putida KT2440
12 reactions and 12 genes.

1. ATP:D-ribose-5-phosphate pyrophosphotransferase (rxn00770), EC 2.7.6.1
   ATP + ribose-5-phosphate ⇌ AMP + PRPP  (cytosol)
   Genes: peg.713

2. 5-Phosphoribosylamine:pyrophosphate phosphoribosyltransferase (rxn00790), EC 2.4.2.14
   H2O + L-Glutamine + PRPP → PPi + L-Glutamate + 5-Phosphoribosylamine  (cytosol)
   Genes: peg.1980

3. 5-Phospho-D-ribosylamine:glycine ligase (ADP-forming) (rxn02895), EC 6.3.4.13
   ATP + Glycine + 5-Phosphoribosylamine → ADP + Phosphate + H+ + GAR  (cytosol)
   Genes: peg.4758

4. glycinamide ribonucleotide transformylase (rxn04783), EC 2.1.2.-
   ATP + Formate + GAR → ADP + Phosphate + H+ + N-Formyl-GAR  (cytosol)
   Genes: peg.1445

5. 5'-Phosphoribosylformylglycinamide:L-glutamine amido-ligase (rxn03084), EC 6.3.5.3
   H2O + ATP + L-Glutamine + N-Formyl-GAR → ADP + Phosphate + L-Glutamate + H+ + 5'-Phosphoribosylformylglycinamidine  (cytosol)
   Genes: peg.1028

6. 2-(Formamido)-N1-(5-phosphoribosyl)acetamidine cyclo-ligase (rxn02937), EC 6.3.3.1
   ATP + 5'-Phosphoribosylformylglycinamidine ⇌ ADP + Phosphate + H+ + AIR  (cytosol)
   Genes: peg.1652

7. 10-Formyltetrahydrofolate:5'-phosphoribosylglycinamide (rxn03004), EC 2.1.2.2
   10-Formyltetrahydrofolate + GAR ⇌ H+ + Tetrahydrofolate + N-Formyl-GAR  (cytosol)
   Genes: peg.1651

8. 10-Formyltetrahydrofolate:5'-phosphoribosyl-5-amino-4- (rxn03137), EC 2.1.2.3
   10-Formyltetrahydrofolate + AICAR ⇌ Tetrahydrofolate + FAICAR  (cytosol)
   Genes: peg.4757

9. IMP 1,2-hydrolase (decyclizing) (rxn00832), EC 3.5.4.10
   H2O + IMP ⇌ FAICAR  (cytosol)
   Genes: peg.4757

10. 1-(5-Phospho-D-ribosyl)-5-amino-4-imidazolecarboxylate carboxy-lyase (rxn02938), EC 4.1.1.21
   H+ + 5'-Phosphoribosyl-4-carboxy-5-aminoimidazole → CO2 + AIR  (cytosol)
   Genes: peg.5266 and peg.5267

11. 1-(5-Phosphoribosyl)-5-amino-4-carboxyimidazole:L-aspartate ligase (rxn03147), EC 6.3.2.6
   ATP + L-Aspartate + 5'-Phosphoribosyl-4-carboxy-5-aminoimidazole → ADP + Phosphate + 2 H+ + SAICAR  (cytosol)
   Genes: peg.1230

12. 1-(5'-Phosphoribosyl)-5-amino-4-(N-succinocarboxamide)-imidazole (rxn03136), EC 4.3.2.2
   SAICAR ⇌ Fumarate + AICAR  (cytosol)
   Genes: peg.3976

Genes: peg.1028, peg.1652, peg.1980, peg.713, peg.1445, peg.4757, peg.5266, peg.5267, peg.1651, peg.4758, peg.3976, peg.1230